Sphingolipid metabolism - Francisella philomiragia O#319-036
KEGG pathway fpm00600
Organism: Francisella philomiragia O#319-036 (Prokaryotes > Bacteria > other Gammaproteobacteria > Francisella)
The steps and any description are KEGG's general ones. This genome's genes are matched to them by orthology.
Class: Metabolism > Lipid metabolism

[Reactions]
Gangliotriaosylceramide-II3 sulfate => Lactosylceramide sulfate. Gangliotriaosylceramide-II3 sulfate + H2O <=> Lactosylceramide sulfate + N-Acetyl-D-galactosamine (R12963, EC 3.2.1.52). Catalysed by hexosaminidase: LA56_260.
Globoside => alpha-D-Galactosyl-(1->4)-beta-D-galactosyl-(1->4)-beta-D-glucosyl-(1<->1)-ceramide. alpha-D-Galactosyl-(1->4)-beta-D-galactosyl-(1->4)-beta-D-glucosyl-(1<->1)-ceramide + N-Acetyl-D-galactosamine <=> Globoside + H2O (R04184, EC 3.2.1.52). Catalysed by hexosaminidase: LA56_260.
N-Acetyl-D-galactosaminyl-(N-acetylneuraminyl)-D-galactosyl-D-glucosylceramide => GM3. N-Acetyl-D-galactosaminyl-(N-acetylneuraminyl)-D-galactosyl-D-glucosylceramide + H2O <=> GM3 + N-Acetyl-D-galactosamine (R04586, EC 3.2.1.52). Catalysed by hexosaminidase: LA56_260.
GA2 => Lactosylceramide. GA2 + H2O <=> Lactosylceramide + N-Acetyl-D-galactosamine (R03492, EC 3.2.1.52). Catalysed by hexosaminidase: LA56_260.
